Faecimonas_sp017886705_corn_gapFilled_adapted (ParkinsonLab/Chicken_microbiome): (5Z)-dodecenoate biosynthesis II
Organism: an organism or community that the file does not name
26 reactions and 2 genes.

reaction | equation | compartment | EC | gene rule | PMID
Butyryl-[acyl-carrier protein]:malonyl-CoA C-acyltransferase(decarboxylating, oxoacyl- and enoyl-reducing) | H+ + NADH + But-2-enoyl-[acyl-carrier protein] -> NAD + Butyryl-ACP | cytosol | 2.3.1.85, 2.3.1.86 | k141_183_36281_34605 or k141_199_17654_19330 | -
butyryl-[acyl-carrier protein]:malonyl-[acyl-carrier-protein] C-acyltransferase (decarboxylating) | H+ + Butyryl-ACP + Malonyl-acyl-carrierprotein- -> CO2 + 3-Oxohexanoyl-[acp] + ACP | cytosol | 2.3.1.85, 2.3.1.86 | k141_183_36281_34605 or k141_199_17654_19330 | -
(3R)-3-Hydroxyhexanoyl-[acyl-carrier-protein]:NADP+ oxidoreductase | NADP + D-3-Hydroxyhexanoyl-[acp] <-> H+ + NADPH + 3-Oxohexanoyl-[acp] | cytosol | 2.3.1.85, 2.3.1.86 | k141_183_36281_34605 or k141_199_17654_19330 | -
Dodecanoyl-[acyl-carrier protein]:malonyl-CoA C-acyltransferase(decarboxylating, oxoacyl- and enoyl-reducing) | H+ + NADH + (2E)-Dodecenoyl-[acp] -> NAD + Dodecanoyl-ACP | cytosol | 2.3.1.85, 2.3.1.86 | k141_183_36281_34605 or k141_199_17654_19330 | -
dodecanoyl-[acyl-carrier-protein]:malonyl-[acyl-carrier-protein] C-acyltransferase (decarboxylating) | H+ + Dodecanoyl-ACP + Malonyl-acyl-carrierprotein- -> CO2 + 3-oxotetradecanoyl-acp + ACP | cytosol | 2.3.1.85, 2.3.1.86 | k141_183_36281_34605 or k141_199_17654_19330 | -
(3R)-3-Hydroxytetradecanoyl-[acyl-carrier-protein]:NADP+ oxidoreductase | NADP + HMA <-> H+ + NADPH + 3-oxotetradecanoyl-acp | cytosol | 2.3.1.85, 2.3.1.86 | k141_183_36281_34605 or k141_199_17654_19330 | -
(3R)-3-Hydroxybutanoyl-[acyl-carrier-protein] hydro-lyase | D-3-Hydroxyhexanoyl-[acp] <-> H2O + (2E)-Hexenoyl-[acp] | cytosol | 2.3.1.85, 2.3.1.86 | k141_183_36281_34605 or k141_199_17654_19330 | -
Hexanoyl-[acyl-carrier protein]:malonyl-CoA C-acyltransferase(decarboxylating, oxoacyl- and enoyl-reducing) | H+ + NADH + (2E)-Hexenoyl-[acp] -> NAD + Hexanoyl-ACP | cytosol | 2.3.1.85, 2.3.1.86 | k141_183_36281_34605 or k141_199_17654_19330 | -
hexanoyl-[acyl-carrier protein]:malonyl-[acyl-carrier-protein] C-acyltransferase (decarboxylating) | H+ + Hexanoyl-ACP + Malonyl-acyl-carrierprotein- -> CO2 + 3-oxooctanoyl-acp + ACP | cytosol | 2.3.1.85, 2.3.1.86 | k141_183_36281_34605 or k141_199_17654_19330 | -
(3R)-3-Hydroxyoctanoyl-[acyl-carrier-protein]:NADP+ oxidoreductase | NADP + (R)-3-Hydroxyoctanoyl-[acyl-carrier protein] <-> H+ + NADPH + 3-oxooctanoyl-acp | cytosol | 2.3.1.85, 2.3.1.86 | k141_183_36281_34605 or k141_199_17654_19330 | -
(3R)-3-Hydroxypalmitoyl-[acyl-carrier-protein] hydro-lyase | R-3-hydroxypalmitoyl-acyl-carrierprotein- <-> H2O + (2E)-Hexadecenoyl-[acp] | cytosol | 2.3.1.85, 2.3.1.86 | k141_183_36281_34605 or k141_199_17654_19330 | -
Hexadecanoyl-[acyl-carrier protein]:malonyl-CoA C-acyltransferase(decarboxylating, oxoacyl- and enoyl-reducing) | H+ + NADH + (2E)-Hexadecenoyl-[acp] -> NAD + hexadecanoyl-acp | cytosol | 2.3.1.85, 2.3.1.86 | k141_183_36281_34605 or k141_199_17654_19330 | -
(3R)-3-Hydroxybutanoyl-[acyl-carrier-protein] hydro-lyase | (R)-3-Hydroxyoctanoyl-[acyl-carrier protein] -> H2O + (2E)-Octenoyl-[acp] | cytosol | 2.3.1.85, 2.3.1.86 | k141_183_36281_34605 or k141_199_17654_19330 | -
Octanoyl-[acyl-carrier protein]:malonyl-CoA C-acyltransferase(decarboxylating, oxoacyl- and enoyl-reducing) | H+ + NADH + (2E)-Octenoyl-[acp] -> NAD + Octanoyl-ACP | cytosol | 2.3.1.85, 2.3.1.86 | k141_183_36281_34605 or k141_199_17654_19330 | -
Octanoyl-[acyl-carrier protein]:malonyl-[acyl-carrier-protein] C-acyltransferase (decarboxylating) | H+ + Octanoyl-ACP + Malonyl-acyl-carrierprotein- -> CO2 + 3-oxodecanoyl-acp + ACP | cytosol | 2.3.1.85, 2.3.1.86 | k141_183_36281_34605 or k141_199_17654_19330 | -
(3R)-3-Hydroxydecanoyl-[acyl-carrier-protein]:NADP+ oxidoreductase | H+ + NADPH + 3-oxodecanoyl-acp -> NADP + (R)-3-Hydroxydecanoyl-[acyl-carrier protein] | cytosol | 2.3.1.85, 2.3.1.86 | k141_183_36281_34605 or k141_199_17654_19330 | -
(3R)-3-Hydroxybutanoyl-[acyl-carrier-protein] hydro-lyase | (R)-3-Hydroxydecanoyl-[acyl-carrier protein] <-> H2O + (2E)-Decenoyl-[acp] | cytosol | 2.3.1.85, 2.3.1.86 | k141_183_36281_34605 or k141_199_17654_19330 | -
Decanoyl-[acyl-carrier protein]:malonyl-CoA C-acyltransferase(decarboxylating, oxoacyl- and enoyl-reducing) | H+ + NADH + (2E)-Decenoyl-[acp] -> NAD + Decanoyl-ACP | cytosol | 2.3.1.85, 2.3.1.86 | k141_183_36281_34605 or k141_199_17654_19330 | -
Decanoyl-[acyl-carrier protein]:malonyl-[acyl-carrier-protein] C-acyltransferase (decarboxylating) | H+ + Decanoyl-ACP + Malonyl-acyl-carrierprotein- -> CO2 + 3-oxododecanoyl-acp + ACP | cytosol | 2.3.1.85, 2.3.1.86 | k141_183_36281_34605 or k141_199_17654_19330 | -
(3R)-3-Hydroxydodecanoyl-[acyl-carrier-protein]:NADP+ oxidoreductase | NADP + D-3-Hydroxydodecanoyl-[acp] <-> H+ + NADPH + 3-oxododecanoyl-acp | cytosol | 2.3.1.85, 2.3.1.86 | k141_183_36281_34605 or k141_199_17654_19330 | -
(3R)-3-Hydroxypalmitoyl-[acyl-carrier-protein] hydro-lyase | HMA <-> H2O + (2E)-Tetradecenoyl-[acp] | cytosol | 2.3.1.85, 2.3.1.86 | k141_183_36281_34605 or k141_199_17654_19330 | -
Tetradecanoyl-[acyl-carrier protein]:malonyl-CoA C-acyltransferase(decarboxylating, oxoacyl- and enoyl-reducing) | H+ + NADH + (2E)-Tetradecenoyl-[acp] -> NAD + Myristoyl-ACP | cytosol | 2.3.1.85, 2.3.1.86 | k141_183_36281_34605 or k141_199_17654_19330 | -
Tetradecanoyl-[acyl-carrier protein]:malonyl-[acyl-carrier-protein] C-acyltransferase (decarboxylating) | H+ + Myristoyl-ACP + Malonyl-acyl-carrierprotein- -> CO2 + 3-oxohexadecanoyl-acp + ACP | cytosol | 2.3.1.85, 2.3.1.86 | k141_183_36281_34605 or k141_199_17654_19330 | -
(3R)-3-Hydroxypalmitoyl-[acyl-carrier-protein]:NADP+ oxidoreductase | NADP + R-3-hydroxypalmitoyl-acyl-carrierprotein- <-> H+ + NADPH + 3-oxohexadecanoyl-acp | cytosol | 2.3.1.85, 2.3.1.86 | k141_183_36281_34605 or k141_199_17654_19330 | -
(3R)-3-Hydroxybutanoyl-[acyl-carrier protein]:NADP+ oxidoreductase | NADP + (R)-3-Hydroxybutanoyl-[acyl-carrier protein] <-> H+ + NADPH + Acetoacetyl-ACP | cytosol | 2.3.1.85, 2.3.1.86 | k141_183_36281_34605 or k141_199_17654_19330 | -
Acyl-[acyl-carrier-protein]:malonyl-[acyl-carrier-protein] C-acyltransferase (decarboxylating) | H+ + Malonyl-acyl-carrierprotein- + Acetyl-ACP -> CO2 + Acetoacetyl-ACP + ACP | cytosol | 2.3.1.85, 2.3.1.86 | k141_183_36281_34605 or k141_199_17654_19330 | -

Genes: k141_183_36281_34605, k141_199_17654_19330